Phospholipid Biosynthesis CL(14:0/16:0/14:0/16:1(9Z)) (SMP0647218)

Organism: Paraprevotella clara YIT 11840
Category: Metabolite Pathway / Metabolic
Propagated by homology from SMP0001885

Summary:
Phospholipids are membrane components in E. coli. The major phospholipids of E. coli are phosphatidylethanolamine, phosphatidylglycerol, and cardiolipin. All phospholipids contain sn-glycerol-3-phosphate esterified with fatty acids at the sn-1 and sn-2 positions. The reaction starts from a glycerone phosphate (dihydroxyacetone phosphate) produced in glycolysis. The glycerone phosphate is transformed into an sn-glycerol 3-phosphate (glycerol 3 phosphate) by NADPH-driven glycerol-3-phosphate dehydrogenase. sn-Glycerol 3-phosphate is transformed to a 1-acyl-sn-glycerol 3-phosphate (lysophosphatidic acid). This can be achieved by an sn-glycerol-3-phosphate acyltransferase that interacts either with a long-chain acyl-CoA or with an acyl-[acp]. The 1-acyl-sn-glycerol 3-phosphate is transformed into a 1,2-diacyl-sn-glycerol 3-phosphate (phosphatidic acid) through a 1-acylglycerol-3-phosphate O-acyltransferase. This compound is then converted into a CPD-diacylglycerol through a CTP phosphatidate cytididyltransferase. CPD-diacylglycerol can be transformed either into an L-1-phosphatidylserine or an L-1-phosphatidylglycerol-phosphate through a phosphatidylserine synthase or a phosphatidylglycerophosphate synthase, respectively. The L-1-phosphatidylserine transforms into L-1-phosphatidylethanolamine through a phosphatidylserine decarboxylase. On the other hand, L-1-phosphatidylglycerol-phosphate gets transformed into an L-1-phosphatidyl-glycerol through a phosphatidylglycerophosphatase. These 2 products combine to produce a cardiolipin and an ethanolamine. The L-1 phosphatidyl-glycerol can also interact with cardiolipin synthase resulting in a glycerol and a cardiolipin.

Reactions among these elements:
1. PG(14:0/16:1(9Z)) + PG(14:0/16:0) => Glycerol + CL(14:0/16:0/14:0/16:1(9Z)); catalysed by cardiolipin synthase
2. PA(14:0/16:0) + Hydrogen Ion + Cytidine triphosphate => Pyrophosphate + CDP-DG(14:0/16:0); catalysed by Phosphatidate cytidylyltransferase

Proteins:
Glycerol-3-phosphate dehydrogenase; Histidine kinase; 1-acyl-sn-glycerol-3-phosphate acyltransferase; Phosphatidate cytidylyltransferase; Cardiolipin synthase; Pyruvate dehydrogenase

Genes in the diagram:
HMPREF9441_03710, HMPREF9441_01590, HMPREF9441_02581

Metabolites:
acyl-[acp] ; a holo-[acyl-carrier protein]; Carbon dioxide; CDP-DG(14:0/16:0); CDP-DG(14:0/16:1(9Z)); CL(14:0/16:0/14:0/16:1(9Z)); Coenzyme A; Cytidine monophosphate; Cytidine triphosphate; Dihydroxyacetone phosphate; Ethanolamine; Glycerol; Glycerol 3-phosphate; Hydrogen Ion; L-Serine; LysoPA(14:0/0:0); NADP; NADPH; PA(14:0/16:0); PE(14:0/16:0); PG(14:0/16:0); PG(14:0/16:1(9Z)); PGP(14:0/16:1(9Z)); Phosphate; Protein; PS(14:0/16:0); Pyrophosphate; Tetradecanoyl-CoA ; Water